Lysine biosynthesis in Eubacterium plexicaudatum
Subsystem of 97253.0 (lanl/friendlyNets), a genome-scale metabolic model of Eubacterium plexicaudatum. It holds 15 reactions and 12 genes.
The model file names no subsystems; reactions are grouped by the subsystem or pathway that their identifiers have in BiGG, VMH, KEGG or MetaCyc, so a group may be only a fragment of its pathway.

1. L-aspartate-4-semialdehyde hydro-lyase [adding pyruvate and cyclizing; (2S,4S)-4-hydroxy-2,3,4,5-tetrahydrodipicolinate-forming], EC 4.3.3.7
   Pyruvate + L-Aspartate4-semialdehyde <=> (2S,4S)-4-Hydroxy-2,3,4,5-tetrahydrodipicolinate + H2O + H+  (cytosol)
   Genes: KAI4445799.1 or KAI4447079.1

2. 2,3,4,5-tetrahydrodipicolinate:NADP+ 4-oxidoreductase
   H2O + NADP + tetrahydrodipicolinate <=> NADPH + H+ + (2S,4S)-4-Hydroxy-2,3,4,5-tetrahydrodipicolinate  (cytosol)
   Genes: KAI4445800.1

3. 2,3,4,5-tetrahydrodipicolinate:NAD+ 4-oxidoreductase, EC 1.17.1.8
   H2O + NAD + tetrahydrodipicolinate <=> NADH + H+ + (2S,4S)-4-Hydroxy-2,3,4,5-tetrahydrodipicolinate  (cytosol)
   Genes: KAI4445800.1

4. LL-2,6-Diaminoheptanedioate 2-epimerase, EC 5.1.1.7
   LL-2,6-Diaminopimelate <=> meso-2,6-Diaminopimelate  (cytosol)
   Genes: KAI4445676.1

5. UDP-N-acetylmuramoyl-L-alanyl-D-glutamate:(L)-meso-2,6-diaminoheptanedioate gamma-ligase (ADP-forming), EC 6.3.2.13
   UDP-N-acetylmuramoyl-L-alanyl-D-glutamate + ATP + meso-2,6-Diaminopimelate => UDP-N-acetylmuramoyl-L-alanyl-D-gamma-glutamyl-meso-2-6-diaminopimelate + ADP + Phosphate + H+  (cytosol)
   Genes: KAI4446834.1 or KAI4446833.1

6. UDP-N-acetylmuramoyl-L-alanyl-D-glutamyl-meso-2,6-diaminoheptanedioate:D-alanyl-D-alanine ligase(ADP-forming), EC 6.3.2.10, 6.3.2.15
   ATP + Ala-Ala + UDP-N-acetylmuramoyl-L-alanyl-D-gamma-glutamyl-meso-2-6-diaminopimelate => ADP + Phosphate + H+ + UDP-N-acetylmuramoyl-L-alanyl-D-glutamyl-6-carboxy-L-lysyl-D-alanyl- D-alanine  (cytosol)
   Genes: KAI4451822.1

7. meso-2,6-diaminoheptanedioate:NADP+ oxidoreductase (deaminating), EC 1.4.1.16
   H2O + NADP + meso-2,6-Diaminopimelate <=> L-2-Amino-6-oxopimelate + NADPH + NH3 + H+  (cytosol)
   Genes: KAI4448993.1

8. rxn03012, EC 3.5.99.-
   L-2-Amino-6-oxopimelate => H2O + H+ + tetrahydrodipicolinate  (cytosol)

9. 2,3,4,5-Tetrahydrodipicolinate:NADP+ oxidoreductase, EC 1.3.1.26
   NADP + tetrahydrodipicolinate <=> NADPH + H+ + Dihydrodipicolinate  (cytosol)
   Genes: KAI4445800.1

10. Acetyl-CoA:L-2,3,4,5-tetrahydrodipicolinate N2-acetyltransferase, EC 2.3.1.89
   H2O + Acetyl-CoA + tetrahydrodipicolinate => CoA + L-2-Acetamido-6-oxopimelate  (cytosol)

11. Acetyl-L,L-diaminopimelate aminotransferase, EC 2.6.1.-
   L-2-Acetamido-6-oxopimelate + L-Glutamate => N-acetyl-LL-2,6-diaminopimelate + 2-Oxoglutarate  (cytosol)

12. N-Succinyl-L-2,6-diaminoheptanedioate:2-oxoglutarate amino-transferase, EC 2.6.1.17
   N-Succinyl-L-2,6-diaminopimelate + 2-Oxoglutarate <=> N-Succinyl-L-2-amino-6-oxopimelate + L-Glutamate  (cytosol)
   Genes: KAI4448027.1

13. LL-2,6-diaminoheptanedioate:2-oxoglutarate aminotransferase, EC 2.6.1.83
   2-Oxoglutarate + LL-2,6-Diaminopimelate => tetrahydrodipicolinate + H2O + L-Glutamate + H+  (cytosol)
   Genes: KAI4445677.1

14. N6-Acetyl-LL-2,6-diaminoheptanedioate amidohydrolase, EC 3.5.1.47
   H2O + N-acetyl-LL-2,6-diaminopimelate => Acetate + LL-2,6-Diaminopimelate  (cytosol)

15. meso-2,6-diaminoheptanedioate carboxy-lyase (L-lysine-forming), EC 4.1.1.20
   H+ + meso-2,6-Diaminopimelate => L-Lysine + CO2  (cytosol)
   Genes: KAI4452613.1 or KAI4448610.1